Phenylpropanoid biosynthesis in an organism or community that the file does not name (part 3 of 19)
Subsystem of irreversible_cochliobolus_maize_leaf_community (niazchebuet/mazie_CH), a genome-scale metabolic model of an organism or community that the file does not name. It holds 142 reactions and 109 genes.
The model file names no subsystems; reactions are grouped by the subsystem or pathway that their identifiers have in BiGG, VMH, KEGG or MetaCyc, so a group may be only a fragment of its pathway.

- Sinapyl Alcohol → Syringyl Lignin in the cytosol. Donor hydrogen-peroxide oxidoreductase, encoded by GRMZM2G085967 or GRMZM2G471357 or GRMZM2G085967 or GRMZM2G025441 or GRMZM2G085967 or GRMZM2G442008 or GRMZM2G085967 or GRMZM2G010640 or GRMZM2G085967 or GRMZM2G063435 or GRMZM2G085967 or GRMZM2G089982 or GRMZM2G085967 or GRMZM2G095404 or GRMZM2G085967 or GRMZM2G103342 or GRMZM2G085967 or GRMZM2G136042 or GRMZM2G085967 or GRMZM2G115209 or GRMZM2G085967 or AC205413.4_FG001 or GRMZM2G085967 or AC230013.2_FG002 or GRMZM2G085967 or GRMZM2G023840 or GRMZM2G085967 or GRMZM2G116846 or GRMZM2G085967 or GRMZM2G061230 or GRMZM2G085967 or GRMZM2G103169 or GRMZM2G085967 or GRMZM2G410175 or GRMZM2G085967 or GRMZM2G341934 or GRMZM2G085967 or GRMZM2G150134 or GRMZM2G085967 or GRMZM2G439422 or GRMZM2G085967 or GRMZM2G047456 or GRMZM2G085967 or GRMZM2G116823 or GRMZM2G085967 or GRMZM2G033985 or GRMZM2G085967 or GRMZM2G176085 or GRMZM2G085967 or GRMZM2G177792 or GRMZM2G085967 or GRMZM2G313184 or GRMZM2G085967 or AC197758.3_FG004 or GRMZM2G085967 or AC211164.5_FG004 or GRMZM2G085967 or GRMZM2G085198 or GRMZM2G085967 or GRMZM2G130904 or GRMZM2G085967 or GRMZM2G160327 or GRMZM2G085967 or GRMZM2G448051 or GRMZM2G085967 or GRMZM2G104109 or GRMZM2G471357 or GRMZM2G025441 or GRMZM2G471357 or GRMZM2G442008 or GRMZM2G471357 or GRMZM2G010640 or GRMZM2G471357 or GRMZM2G063435 or GRMZM2G471357 or GRMZM2G089982 or GRMZM2G471357 or GRMZM2G095404 or GRMZM2G471357 or GRMZM2G103342 or GRMZM2G471357 or GRMZM2G136042 or GRMZM2G471357 or GRMZM2G115209 or GRMZM2G471357 or AC205413.4_FG001 or GRMZM2G471357 or AC230013.2_FG002 or GRMZM2G471357 or GRMZM2G023840 or GRMZM2G471357 or GRMZM2G116846 or GRMZM2G471357 or GRMZM2G061230 or GRMZM2G471357 or GRMZM2G103169 or GRMZM2G471357 or GRMZM2G410175 or GRMZM2G471357 or GRMZM2G341934 or GRMZM2G471357 or GRMZM2G150134 or GRMZM2G471357 or GRMZM2G439422 or GRMZM2G471357 or GRMZM2G047456 or GRMZM2G471357 or GRMZM2G116823 or GRMZM2G471357 or GRMZM2G033985 or GRMZM2G471357 or GRMZM2G176085 or GRMZM2G471357 or GRMZM2G177792 or GRMZM2G471357 or GRMZM2G313184 or GRMZM2G471357 or AC197758.3_FG004 or GRMZM2G471357 or AC211164.5_FG004 or GRMZM2G471357 or GRMZM2G085198 or GRMZM2G471357 or GRMZM2G130904 or GRMZM2G471357 or GRMZM2G160327 or GRMZM2G471357 or GRMZM2G448051 or GRMZM2G471357 or GRMZM2G104109 or GRMZM2G025441 or GRMZM2G442008 or GRMZM2G025441 or GRMZM2G010640 or GRMZM2G025441 or GRMZM2G063435 or GRMZM2G025441 or GRMZM2G089982 or GRMZM2G025441 or GRMZM2G095404 or GRMZM2G025441 or GRMZM2G103342 or GRMZM2G025441 or GRMZM2G136042 or GRMZM2G025441 or GRMZM2G115209 or GRMZM2G025441 or AC205413.4_FG001 or GRMZM2G025441 or AC230013.2_FG002 or GRMZM2G025441 or GRMZM2G023840 or GRMZM2G025441 or GRMZM2G116846 or GRMZM2G025441 or GRMZM2G061230 or GRMZM2G025441 or GRMZM2G103169 or GRMZM2G025441 or GRMZM2G410175 or GRMZM2G025441 or GRMZM2G341934 or GRMZM2G025441 or GRMZM2G150134 or GRMZM2G025441 or GRMZM2G439422 or GRMZM2G025441 or GRMZM2G047456 or GRMZM2G025441 or GRMZM2G116823 or GRMZM2G025441 or GRMZM2G033985 or GRMZM2G025441 or GRMZM2G176085 or GRMZM2G025441 or GRMZM2G177792 or GRMZM2G025441 or GRMZM2G313184 or GRMZM2G025441 or AC197758.3_FG004 or GRMZM2G025441 or AC211164.5_FG004 or GRMZM2G025441 or GRMZM2G085198 or GRMZM2G025441 or GRMZM2G130904 or GRMZM2G025441 or GRMZM2G160327 or GRMZM2G025441 or GRMZM2G448051 or GRMZM2G025441 or GRMZM2G104109 or GRMZM2G442008 or GRMZM2G010640 or GRMZM2G442008 or GRMZM2G063435 or GRMZM2G442008 or GRMZM2G089982 or GRMZM2G442008 or GRMZM2G095404 or GRMZM2G442008 or GRMZM2G103342 or GRMZM2G442008 or GRMZM2G136042 or GRMZM2G442008 or GRMZM2G115209 or GRMZM2G442008 or AC205413.4_FG001 or GRMZM2G442008 or AC230013.2_FG002 or GRMZM2G442008 or GRMZM2G023840 or GRMZM2G442008 or GRMZM2G116846 or GRMZM2G442008 or GRMZM2G061230 or GRMZM2G442008 or GRMZM2G103169 or GRMZM2G442008 or GRMZM2G410175 or GRMZM2G442008 or GRMZM2G341934 or GRMZM2G442008 or GRMZM2G150134 or GRMZM2G442008 or GRMZM2G439422 or GRMZM2G442008 or GRMZM2G047456 or GRMZM2G442008 or GRMZM2G116823 or GRMZM2G442008 or GRMZM2G033985 or GRMZM2G442008 or GRMZM2G176085 or GRMZM2G442008 or GRMZM2G177792 or GRMZM2G442008 or GRMZM2G313184 or GRMZM2G442008 or AC197758.3_FG004 or GRMZM2G442008 or AC211164.5_FG004 or GRMZM2G442008 or GRMZM2G085198 or GRMZM2G442008 or GRMZM2G130904 or GRMZM2G442008 or GRMZM2G160327 or GRMZM2G442008 or GRMZM2G448051 or GRMZM2G442008 or GRMZM2G104109 or GRMZM2G010640 or GRMZM2G063435 or GRMZM2G010640 or GRMZM2G089982 or GRMZM2G010640 or GRMZM2G095404 or GRMZM2G010640 or GRMZM2G103342 or GRMZM2G010640 or GRMZM2G136042 or GRMZM2G010640 or GRMZM2G115209 or GRMZM2G010640 or AC205413.4_FG001 or GRMZM2G010640 or AC230013.2_FG002 or GRMZM2G010640 or GRMZM2G023840 or GRMZM2G010640 or GRMZM2G116846 or GRMZM2G010640 or GRMZM2G061230 or GRMZM2G010640 or GRMZM2G103169 or GRMZM2G010640 or GRMZM2G410175 or GRMZM2G010640 or GRMZM2G341934 or GRMZM2G010640 or GRMZM2G150134 or GRMZM2G010640 or GRMZM2G439422 or GRMZM2G010640 or GRMZM2G047456 or GRMZM2G010640 or GRMZM2G116823 or GRMZM2G010640 or GRMZM2G033985 or GRMZM2G010640 or GRMZM2G176085 or GRMZM2G010640 or GRMZM2G177792 or GRMZM2G010640 or GRMZM2G313184 or GRMZM2G010640 or AC197758.3_FG004 or GRMZM2G010640 or AC211164.5_FG004 or GRMZM2G010640 or GRMZM2G085198 or GRMZM2G010640 or GRMZM2G130904 or GRMZM2G010640 or GRMZM2G160327 or GRMZM2G010640 or GRMZM2G448051 or GRMZM2G010640 or GRMZM2G104109 or GRMZM2G063435 or GRMZM2G089982 or GRMZM2G063435 or GRMZM2G095404 or GRMZM2G063435 or GRMZM2G103342 or GRMZM2G063435 or GRMZM2G136042 or GRMZM2G063435 or GRMZM2G115209 or GRMZM2G063435 or AC205413.4_FG001 or GRMZM2G063435 or AC230013.2_FG002 or GRMZM2G063435 or GRMZM2G023840 or GRMZM2G063435 or GRMZM2G116846 or GRMZM2G063435 or GRMZM2G061230 or GRMZM2G063435 or GRMZM2G103169 or GRMZM2G063435 or GRMZM2G410175 or GRMZM2G063435 or GRMZM2G341934 or GRMZM2G063435 or GRMZM2G150134 or GRMZM2G063435 or GRMZM2G439422 or GRMZM2G063435 or GRMZM2G047456 or GRMZM2G063435 or GRMZM2G116823 or GRMZM2G063435 or GRMZM2G033985 or GRMZM2G063435 or GRMZM2G176085 or GRMZM2G063435 or GRMZM2G177792 or GRMZM2G063435 or GRMZM2G313184 or GRMZM2G063435 or AC197758.3_FG004 or GRMZM2G063435 or AC211164.5_FG004 or GRMZM2G063435 or GRMZM2G085198 or GRMZM2G063435 or GRMZM2G130904 or GRMZM2G063435 or GRMZM2G160327 or GRMZM2G063435 or GRMZM2G448051 or GRMZM2G063435 or GRMZM2G104109 or GRMZM2G089982 or GRMZM2G095404 or GRMZM2G089982 or GRMZM2G103342 or GRMZM2G089982 or GRMZM2G136042 or GRMZM2G089982 or GRMZM2G115209 or GRMZM2G089982 or AC205413.4_FG001 or GRMZM2G089982 or AC230013.2_FG002 or GRMZM2G089982 or GRMZM2G023840 or GRMZM2G089982 or GRMZM2G116846 or GRMZM2G089982 or GRMZM2G061230 or GRMZM2G089982 or GRMZM2G103169 or GRMZM2G089982 or GRMZM2G410175 or GRMZM2G089982 or GRMZM2G341934 or GRMZM2G089982 or GRMZM2G150134 or GRMZM2G089982 or GRMZM2G439422 or GRMZM2G089982 or GRMZM2G047456 or GRMZM2G089982 or GRMZM2G116823 or GRMZM2G089982 or GRMZM2G033985 or GRMZM2G089982 or GRMZM2G176085 or GRMZM2G089982 or GRMZM2G177792 or GRMZM2G089982 or GRMZM2G313184 or GRMZM2G089982 or AC197758.3_FG004 or GRMZM2G089982 or AC211164.5_FG004 or GRMZM2G089982 or GRMZM2G085198 or GRMZM2G089982 or GRMZM2G130904 or GRMZM2G089982 or GRMZM2G160327 or GRMZM2G089982 or GRMZM2G448051 or GRMZM2G089982 or GRMZM2G104109 or GRMZM2G095404 or GRMZM2G103342 or GRMZM2G095404 or GRMZM2G136042 or GRMZM2G095404 or GRMZM2G115209 or GRMZM2G095404 or AC205413.4_FG001 or GRMZM2G095404 or AC230013.2_FG002 or GRMZM2G095404 or GRMZM2G023840 or GRMZM2G095404 or GRMZM2G116846 or GRMZM2G095404 or GRMZM2G061230 or GRMZM2G095404 or GRMZM2G103169 or GRMZM2G095404 or GRMZM2G410175 or GRMZM2G095404 or GRMZM2G341934 or GRMZM2G095404 or GRMZM2G150134 or GRMZM2G095404 or GRMZM2G439422 or GRMZM2G095404 or GRMZM2G047456 or GRMZM2G095404 or GRMZM2G116823 or GRMZM2G095404 or GRMZM2G033985 or GRMZM2G095404 or GRMZM2G176085 or GRMZM2G095404 or GRMZM2G177792 or GRMZM2G095404 or GRMZM2G313184 or GRMZM2G095404 or AC197758.3_FG004 or GRMZM2G095404 or AC211164.5_FG004 or GRMZM2G095404 or GRMZM2G085198 or GRMZM2G095404 or GRMZM2G130904 or GRMZM2G095404 or GRMZM2G160327 or GRMZM2G095404 or GRMZM2G448051 or GRMZM2G095404 or GRMZM2G104109 or GRMZM2G103342 or GRMZM2G136042 or GRMZM2G103342 or GRMZM2G115209 or GRMZM2G103342 or AC205413.4_FG001 or GRMZM2G103342 or AC230013.2_FG002 or GRMZM2G103342 or GRMZM2G023840 or GRMZM2G103342 or GRMZM2G116846 or GRMZM2G103342 or GRMZM2G061230 or GRMZM2G103342 or GRMZM2G103169 or GRMZM2G103342 or GRMZM2G410175 or GRMZM2G103342 or GRMZM2G341934 or GRMZM2G103342 or GRMZM2G150134 or GRMZM2G103342 or GRMZM2G439422 or GRMZM2G103342 or GRMZM2G047456 or GRMZM2G103342 or GRMZM2G116823 or GRMZM2G103342 or GRMZM2G033985 or GRMZM2G103342 or GRMZM2G176085 or GRMZM2G103342 or GRMZM2G177792 or GRMZM2G103342 or GRMZM2G313184 or GRMZM2G103342 or AC197758.3_FG004 or GRMZM2G103342 or AC211164.5_FG004 or GRMZM2G103342 or GRMZM2G085198 or GRMZM2G103342 or GRMZM2G130904 or GRMZM2G103342 or GRMZM2G160327 or GRMZM2G103342 or GRMZM2G448051 or GRMZM2G103342 or GRMZM2G104109 or GRMZM2G136042 or GRMZM2G115209 or GRMZM2G136042 or AC205413.4_FG001 or GRMZM2G136042 or AC230013.2_FG002 or GRMZM2G136042 or GRMZM2G023840 or GRMZM2G136042 or GRMZM2G116846 or GRMZM2G136042 or GRMZM2G061230 or GRMZM2G136042 or GRMZM2G103169 or GRMZM2G136042 or GRMZM2G410175 or GRMZM2G136042 or GRMZM2G341934 or GRMZM2G136042 or GRMZM2G150134 or GRMZM2G136042 or GRMZM2G439422 or GRMZM2G136042 or GRMZM2G047456 or GRMZM2G136042 or GRMZM2G116823 or GRMZM2G136042 or GRMZM2G033985 or GRMZM2G136042 or GRMZM2G176085 or GRMZM2G136042 or GRMZM2G177792 or GRMZM2G136042 or GRMZM2G313184 or GRMZM2G136042 or AC197758.3_FG004 or GRMZM2G136042 or AC211164.5_FG004 or GRMZM2G136042 or GRMZM2G085198 or GRMZM2G136042 or GRMZM2G130904 or GRMZM2G136042 or GRMZM2G160327 or GRMZM2G136042 or GRMZM2G448051 or GRMZM2G136042 or GRMZM2G104109 or GRMZM2G115209 or AC205413.4_FG001 or GRMZM2G115209 or AC230013.2_FG002 or GRMZM2G115209 or GRMZM2G023840 or GRMZM2G115209 or GRMZM2G116846 or GRMZM2G115209 or GRMZM2G061230 or GRMZM2G115209 or GRMZM2G103169 or GRMZM2G115209 or GRMZM2G410175 or GRMZM2G115209 or GRMZM2G341934 or GRMZM2G115209 or GRMZM2G150134 or GRMZM2G115209 or GRMZM2G439422 or GRMZM2G115209 or GRMZM2G047456 or GRMZM2G115209 or GRMZM2G116823 or GRMZM2G115209 or GRMZM2G033985 or GRMZM2G115209 or GRMZM2G176085 or GRMZM2G115209 or GRMZM2G177792 or GRMZM2G115209 or GRMZM2G313184 or GRMZM2G115209 or AC197758.3_FG004 or GRMZM2G115209 or AC211164.5_FG004 or GRMZM2G115209 or GRMZM2G085198 or GRMZM2G115209 or GRMZM2G130904 or GRMZM2G115209 or GRMZM2G160327 or GRMZM2G115209 or GRMZM2G448051 or GRMZM2G115209 or GRMZM2G104109 or AC205413.4_FG001 or AC230013.2_FG002 or AC205413.4_FG001 or GRMZM2G023840 or AC205413.4_FG001 or GRMZM2G116846 or AC205413.4_FG001 or GRMZM2G061230 or AC205413.4_FG001 or GRMZM2G103169 or AC205413.4_FG001 or GRMZM2G410175 or AC205413.4_FG001 or GRMZM2G341934 or AC205413.4_FG001 or GRMZM2G150134 or AC205413.4_FG001 or GRMZM2G439422 or AC205413.4_FG001 or GRMZM2G047456 or AC205413.4_FG001 or GRMZM2G116823 or AC205413.4_FG001 or GRMZM2G033985 or AC205413.4_FG001 or GRMZM2G176085 or AC205413.4_FG001 or GRMZM2G177792 or AC205413.4_FG001 or GRMZM2G313184 or AC205413.4_FG001 or AC197758.3_FG004 or AC205413.4_FG001 or AC211164.5_FG004 or AC205413.4_FG001 or GRMZM2G085198 or AC205413.4_FG001 or GRMZM2G130904 or AC205413.4_FG001 or GRMZM2G160327 or AC205413.4_FG001 or GRMZM2G448051 or AC205413.4_FG001 or GRMZM2G104109 or AC230013.2_FG002 or GRMZM2G023840 or AC230013.2_FG002 or GRMZM2G116846 or AC230013.2_FG002 or GRMZM2G061230 or AC230013.2_FG002 or GRMZM2G103169 or AC230013.2_FG002 or GRMZM2G410175 or AC230013.2_FG002 or GRMZM2G341934 or AC230013.2_FG002 or GRMZM2G150134 or AC230013.2_FG002 or GRMZM2G439422 or AC230013.2_FG002 or GRMZM2G047456 or AC230013.2_FG002 or GRMZM2G116823 or AC230013.2_FG002 or GRMZM2G033985 or AC230013.2_FG002 or GRMZM2G176085 or AC230013.2_FG002 or GRMZM2G177792 or AC230013.2_FG002 or GRMZM2G313184 or AC230013.2_FG002 or AC197758.3_FG004 or AC230013.2_FG002 or AC211164.5_FG004 or AC230013.2_FG002 or GRMZM2G085198 or AC230013.2_FG002 or GRMZM2G130904 or AC230013.2_FG002 or GRMZM2G160327 or AC230013.2_FG002 or GRMZM2G448051 or AC230013.2_FG002 or GRMZM2G104109 or GRMZM2G023840 or GRMZM2G116846 or GRMZM2G023840 or GRMZM2G061230 or GRMZM2G023840 or GRMZM2G103169 or GRMZM2G023840 or GRMZM2G410175 or GRMZM2G023840 or GRMZM2G341934 or GRMZM2G023840 or GRMZM2G150134 or GRMZM2G023840 or GRMZM2G439422 or GRMZM2G023840 or GRMZM2G047456 or GRMZM2G023840 or GRMZM2G116823 or GRMZM2G023840 or GRMZM2G033985 or GRMZM2G023840 or GRMZM2G176085 or GRMZM2G023840 or GRMZM2G177792 or GRMZM2G023840 or GRMZM2G313184 or GRMZM2G023840 or AC197758.3_FG004 or GRMZM2G023840 or AC211164.5_FG004 or GRMZM2G023840 or GRMZM2G085198 or GRMZM2G023840 or GRMZM2G130904 or GRMZM2G023840 or GRMZM2G160327 or GRMZM2G023840 or GRMZM2G448051 or GRMZM2G023840 or GRMZM2G104109 or GRMZM2G116846 or GRMZM2G061230 or GRMZM2G116846 or GRMZM2G103169 or GRMZM2G116846 or GRMZM2G410175 or GRMZM2G116846 or GRMZM2G341934 or GRMZM2G116846 or GRMZM2G150134 or GRMZM2G116846 or GRMZM2G439422 or GRMZM2G116846 or GRMZM2G047456 or GRMZM2G116846 or GRMZM2G116823 or GRMZM2G116846 or GRMZM2G033985 or GRMZM2G116846 or GRMZM2G176085 or GRMZM2G116846 or GRMZM2G177792 or GRMZM2G116846 or GRMZM2G313184 or GRMZM2G116846 or AC197758.3_FG004 or GRMZM2G116846 or AC211164.5_FG004 or GRMZM2G116846 or GRMZM2G085198 or GRMZM2G116846 or GRMZM2G130904 or GRMZM2G116846 or GRMZM2G160327 or GRMZM2G116846 or GRMZM2G448051 or GRMZM2G116846 or GRMZM2G104109 or GRMZM2G061230 or GRMZM2G103169 or GRMZM2G061230 or GRMZM2G410175 or GRMZM2G061230 or GRMZM2G341934 or GRMZM2G061230 or GRMZM2G150134 or GRMZM2G061230 or GRMZM2G439422 or GRMZM2G061230 or GRMZM2G047456 or GRMZM2G061230 or GRMZM2G116823 or GRMZM2G061230 or GRMZM2G033985 or GRMZM2G061230 or GRMZM2G176085 or GRMZM2G061230 or GRMZM2G177792 or GRMZM2G061230 or GRMZM2G313184 or GRMZM2G061230 or AC197758.3_FG004 or GRMZM2G061230 or AC211164.5_FG004 or GRMZM2G061230 or GRMZM2G085198 or GRMZM2G061230 or GRMZM2G130904 or GRMZM2G061230 or GRMZM2G160327 or GRMZM2G061230 or GRMZM2G448051 or GRMZM2G061230 or GRMZM2G104109 or GRMZM2G103169 or GRMZM2G410175 or GRMZM2G103169 or GRMZM2G341934 or GRMZM2G103169 or GRMZM2G150134 or GRMZM2G103169 or GRMZM2G439422 or GRMZM2G103169 or GRMZM2G047456 or GRMZM2G103169 or GRMZM2G116823 or GRMZM2G103169 or GRMZM2G033985 or GRMZM2G103169 or GRMZM2G176085 or GRMZM2G103169 or GRMZM2G177792 or GRMZM2G103169 or GRMZM2G313184 or GRMZM2G103169 or AC197758.3_FG004 or GRMZM2G103169 or AC211164.5_FG004 or GRMZM2G103169 or GRMZM2G085198 or GRMZM2G103169 or GRMZM2G130904 or GRMZM2G103169 or GRMZM2G160327 or GRMZM2G103169 or GRMZM2G448051 or GRMZM2G103169 or GRMZM2G104109 or GRMZM2G410175 or GRMZM2G341934 or GRMZM2G410175 or GRMZM2G150134 or GRMZM2G410175 or GRMZM2G439422 or GRMZM2G410175 or GRMZM2G047456 or GRMZM2G410175 or GRMZM2G116823 or GRMZM2G410175 or GRMZM2G033985 or GRMZM2G410175 or GRMZM2G176085 or GRMZM2G410175 or GRMZM2G177792 or GRMZM2G410175 or GRMZM2G313184 or GRMZM2G410175 or AC197758.3_FG004 or GRMZM2G410175 or AC211164.5_FG004 or GRMZM2G410175 or GRMZM2G085198 or GRMZM2G410175 or GRMZM2G130904 or GRMZM2G410175 or GRMZM2G160327 or GRMZM2G410175 or GRMZM2G448051 or GRMZM2G410175 or GRMZM2G104109 or GRMZM2G341934 or GRMZM2G150134 or GRMZM2G341934 or GRMZM2G439422 or GRMZM2G341934 or GRMZM2G047456 or GRMZM2G341934 or GRMZM2G116823 or GRMZM2G341934 or GRMZM2G033985 or GRMZM2G341934 or GRMZM2G176085 or GRMZM2G341934 or GRMZM2G177792 or GRMZM2G341934 or GRMZM2G313184 or GRMZM2G341934 or AC197758.3_FG004 or GRMZM2G341934 or AC211164.5_FG004 or GRMZM2G341934 or GRMZM2G085198 or GRMZM2G341934 or GRMZM2G130904 or GRMZM2G341934 or GRMZM2G160327 or GRMZM2G341934 or GRMZM2G448051 or GRMZM2G341934 or GRMZM2G104109 or GRMZM2G150134 or GRMZM2G439422 or GRMZM2G150134 or GRMZM2G047456 or GRMZM2G150134 or GRMZM2G116823 or GRMZM2G150134 or GRMZM2G033985 or GRMZM2G150134 or GRMZM2G176085 or GRMZM2G150134 or GRMZM2G177792 or GRMZM2G150134 or GRMZM2G313184 or GRMZM2G150134 or AC197758.3_FG004 or GRMZM2G150134 or AC211164.5_FG004 or GRMZM2G150134 or GRMZM2G085198 or GRMZM2G150134 or GRMZM2G130904 or GRMZM2G150134 or GRMZM2G160327 or GRMZM2G150134 or GRMZM2G448051 or GRMZM2G150134 or GRMZM2G104109 or GRMZM2G439422 or GRMZM2G047456 or GRMZM2G439422 or GRMZM2G116823 or GRMZM2G439422 or GRMZM2G033985 or GRMZM2G439422 or GRMZM2G176085 or GRMZM2G439422 or GRMZM2G177792 or GRMZM2G439422 or GRMZM2G313184 or GRMZM2G439422 or AC197758.3_FG004 or GRMZM2G439422 or AC211164.5_FG004 or GRMZM2G439422 or GRMZM2G085198 or GRMZM2G439422 or GRMZM2G130904 or GRMZM2G439422 or GRMZM2G160327 or GRMZM2G439422 or GRMZM2G448051 or GRMZM2G439422 or GRMZM2G104109 or GRMZM2G047456 or GRMZM2G116823 or GRMZM2G047456 or GRMZM2G033985 or GRMZM2G047456 or GRMZM2G176085 or GRMZM2G047456 or GRMZM2G177792 or GRMZM2G047456 or GRMZM2G313184 or GRMZM2G047456 or AC197758.3_FG004 or GRMZM2G047456 or AC211164.5_FG004 or GRMZM2G047456 or GRMZM2G085198 or GRMZM2G047456 or GRMZM2G130904 or GRMZM2G047456 or GRMZM2G160327 or GRMZM2G047456 or GRMZM2G448051 or GRMZM2G047456 or GRMZM2G104109 or GRMZM2G116823 or GRMZM2G033985 or GRMZM2G116823 or GRMZM2G176085 or GRMZM2G116823 or GRMZM2G177792 or GRMZM2G116823 or GRMZM2G313184 or GRMZM2G116823 or AC197758.3_FG004 or GRMZM2G116823 or AC211164.5_FG004 or GRMZM2G116823 or GRMZM2G085198 or GRMZM2G116823 or GRMZM2G130904 or GRMZM2G116823 or GRMZM2G160327 or GRMZM2G116823 or GRMZM2G448051 or GRMZM2G116823 or GRMZM2G104109 or GRMZM2G033985 or GRMZM2G176085 or GRMZM2G033985 or GRMZM2G177792 or GRMZM2G033985 or GRMZM2G313184 or GRMZM2G033985 or AC197758.3_FG004 or GRMZM2G033985 or AC211164.5_FG004 or GRMZM2G033985 or GRMZM2G085198 or GRMZM2G033985 or GRMZM2G130904 or GRMZM2G033985 or GRMZM2G160327 or GRMZM2G033985 or GRMZM2G448051 or GRMZM2G033985 or GRMZM2G104109 or GRMZM2G176085 or GRMZM2G177792 or GRMZM2G176085 or GRMZM2G313184 or GRMZM2G176085 or AC197758.3_FG004 or GRMZM2G176085 or AC211164.5_FG004 or GRMZM2G176085 or GRMZM2G085198 or GRMZM2G176085 or GRMZM2G130904 or GRMZM2G176085 or GRMZM2G160327 or GRMZM2G176085 or GRMZM2G448051 or GRMZM2G176085 or GRMZM2G104109 or GRMZM2G177792 or GRMZM2G313184 or GRMZM2G177792 or AC197758.3_FG004 or GRMZM2G177792 or AC211164.5_FG004 or GRMZM2G177792 or GRMZM2G085198 or GRMZM2G177792 or GRMZM2G130904 or GRMZM2G177792 or GRMZM2G160327 or GRMZM2G177792 or GRMZM2G448051 or GRMZM2G177792 or GRMZM2G104109 or GRMZM2G313184 or AC197758.3_FG004 or GRMZM2G313184 or AC211164.5_FG004 or GRMZM2G313184 or GRMZM2G085198 or GRMZM2G313184 or GRMZM2G130904 or GRMZM2G313184 or GRMZM2G160327 or GRMZM2G313184 or GRMZM2G448051 or GRMZM2G313184 or GRMZM2G104109 or AC197758.3_FG004 or AC211164.5_FG004 or AC197758.3_FG004 or GRMZM2G085198 or AC197758.3_FG004 or GRMZM2G130904 or AC197758.3_FG004 or GRMZM2G160327 or AC197758.3_FG004 or GRMZM2G448051 or AC197758.3_FG004 or GRMZM2G104109 or AC211164.5_FG004 or GRMZM2G085198 or AC211164.5_FG004 or GRMZM2G130904 or AC211164.5_FG004 or GRMZM2G160327 or AC211164.5_FG004 or GRMZM2G448051 or AC211164.5_FG004 or GRMZM2G104109 or GRMZM2G085198 or GRMZM2G130904 or GRMZM2G085198 or GRMZM2G160327 or GRMZM2G085198 or GRMZM2G448051 or GRMZM2G085198 or GRMZM2G104109 or GRMZM2G130904 or GRMZM2G160327 or GRMZM2G130904 or GRMZM2G448051 or GRMZM2G130904 or GRMZM2G104109 or GRMZM2G160327 or GRMZM2G448051 or GRMZM2G160327 or GRMZM2G104109 or GRMZM2G448051 or GRMZM2G104109.
- Oxygen + H+ + NADPH + Coniferyl Aldehyde → 5-Hydroxy-Coniferaldehyde + H2O + NADP in the cytosol. rxn04426, no gene assigned.
- S-Adenosyl-L-Methionine + 5-Hydroxy-Coniferaldehyde → Adenosyl-Homo-Cys + Sinapaldehyde in the cytosol. S-adenosyl-L-methionine:3,4-dihydroxy-trans-cinnamate, encoded by GRMZM2G423331 or bm3.
- H+ + NADPH + Sinapaldehyde → Sinapyl Alcohol + NADP in the cytosol. Sinapyl alcohol NADP+ oxidoreductase, encoded by GRMZM2G110175 or bm1.
- H2O + NAD + Sinapaldehyde → H+ + NADH + Sinapate in the cytosol. sinapoyl aldehyde NAD oxidoreductase, encoded by GRMZM2G071021.
- Sinapate + UDP-Glucose → UDP + 1-O-Sinapoyl-Beta-D-Glucose in the cytosol. UDPglucose sinapate D-glucosyltransferase (fwd), encoded by GRMZM2G050748.
- UDP + 1-O-Sinapoyl-Beta-D-Glucose → Sinapate + UDP-Glucose in the cytosol. UDPglucose sinapate D-glucosyltransferase (rev), encoded by GRMZM2G050748.
- 1-O-Sinapoyl-Beta-D-Glucose + Choline → Alpha-Glucose + O-Sinapoylcholine in the cytosol. 1-O-(4-Hydroxy-3,5-dimethoxycinnamoyl)-beta-D-glucose choline 1-O-(4-Hydroxy-3,5-dimethoxycinnamoyl)transferase (rev), encoded by GRMZM2G347743.
- Alpha-Glucose + O-Sinapoylcholine → 1-O-Sinapoyl-Beta-D-Glucose + Choline in the cytosol. 1-O-(4-Hydroxy-3,5-dimethoxycinnamoyl)-beta-D-glucose choline 1-O-(4-Hydroxy-3,5-dimethoxycinnamoyl)transferase (fwd), encoded by GRMZM2G347743.
- (S)-Malate + 1-O-Sinapoyl-Beta-D-Glucose → Sinapoyl Malate + Alpha-Glucose in the cytosol. 1-O-Sinapoyl-beta-D-glucose (S)-malate O-sinapoyltransferase (fwd), encoded by GRMZM2G347743.
- Sinapoyl Malate + Alpha-Glucose → (S)-Malate + 1-O-Sinapoyl-Beta-D-Glucose in the cytosol. 1-O-Sinapoyl-beta-D-glucose (S)-malate O-sinapoyltransferase (rev), encoded by GRMZM2G347743.
- O-Sinapoylcholine + H2O → Choline + Sinapate in the cytosol. Sinapoylcholine sinapohydrolase, no gene assigned.
- H+ + NADPH + Feruloyl-CoA → CoA + NADP + Coniferyl Aldehyde in the d. Coniferyl aldehyde NADP+ oxidoreductase (CoA-feruloylating), encoded by GRMZM2G131205 or GRMZM2G146031 or GRMZM2G017285 or GRMZM2G146031 or cncr2 or GRMZM2G146031 or GRMZM2G057328 or GRMZM2G146031 or GRMZM2G099420 or GRMZM2G146031 or cncr1 or GRMZM2G017285 or cncr2 or GRMZM2G017285 or GRMZM2G057328 or GRMZM2G017285 or GRMZM2G099420 or GRMZM2G017285 or cncr1 or cncr2 or GRMZM2G057328 or cncr2 or GRMZM2G099420 or cncr2 or cncr1 or GRMZM2G057328 or GRMZM2G099420 or GRMZM2G057328 or cncr1 or GRMZM2G099420 or cncr1.
- H+ + NADPH + Coniferyl Aldehyde → Coniferyl Alcohol + NADP in the d. coniferyl alcohol NADP+ oxidoreductase, encoded by bm1.
- Coniferyl Alcohol + UDP-Glucose → Coniferin + UDP in the d. UDPglucose coniferyl-alcohol 4'-beta-D-glucosyltransferase, encoded by GRMZM2G051474 or GRMZM2G085854 or GRMZM2G051474 or GRMZM2G426415 or GRMZM2G051474 or GRMZM2G156026 or GRMZM2G051474 or GRMZM2G007795 or GRMZM2G051474 or GRMZM2G372068 or GRMZM2G085854 or GRMZM2G426415 or GRMZM2G085854 or GRMZM2G156026 or GRMZM2G085854 or GRMZM2G007795 or GRMZM2G085854 or GRMZM2G372068 or GRMZM2G426415 or GRMZM2G156026 or GRMZM2G426415 or GRMZM2G007795 or GRMZM2G426415 or GRMZM2G372068 or GRMZM2G156026 or GRMZM2G007795 or GRMZM2G156026 or GRMZM2G372068 or GRMZM2G007795 or GRMZM2G372068.
- H2O + Coniferin → Alpha-Glucose + Coniferyl Alcohol in the d. Coniferin beta-D-glucosidase, no gene assigned.
- Oxygen + H+ + NADPH + Coniferyl Aldehyde → 5-Hydroxy-Coniferaldehyde + H2O + NADP in the d. rxn04426, no gene assigned.
- S-Adenosyl-L-Methionine + 5-Hydroxy-Coniferaldehyde → Adenosyl-Homo-Cys + Sinapaldehyde in the d. S-adenosyl-L-methionine:3,4-dihydroxy-trans-cinnamate, encoded by GRMZM2G423331 or bm3.
- H+ + NADPH + Sinapaldehyde → Sinapyl Alcohol + NADP in the d. Sinapyl alcohol NADP+ oxidoreductase, encoded by GRMZM2G110175 or bm1.
- Sinapyl Alcohol + UDP-Glucose → Syringin + UDP in the d. UDPglucose coniferyl-alcohol 4'-beta-D-glucosyltransferase, encoded by GRMZM2G051474 or GRMZM2G085854 or GRMZM2G051474 or GRMZM2G426415 or GRMZM2G051474 or GRMZM2G156026 or GRMZM2G051474 or GRMZM2G007795 or GRMZM2G051474 or GRMZM2G372068 or GRMZM2G085854 or GRMZM2G426415 or GRMZM2G085854 or GRMZM2G156026 or GRMZM2G085854 or GRMZM2G007795 or GRMZM2G085854 or GRMZM2G372068 or GRMZM2G426415 or GRMZM2G156026 or GRMZM2G426415 or GRMZM2G007795 or GRMZM2G426415 or GRMZM2G372068 or GRMZM2G156026 or GRMZM2G007795 or GRMZM2G156026 or GRMZM2G372068 or GRMZM2G007795 or GRMZM2G372068.
- ATP + CoA + Trans-Cinnamate → AMP + Diphosphate + Cinnamoyl-CoA in the compartment x. trans-Cinnamate CoA ligase (AMP-forming), encoded by GRMZM2G096020 or GRMZM2G145179 or GRMZM2G096020 or GRMZM2G055320 or GRMZM2G096020 or GRMZM2G054013 or GRMZM2G096020 or GRMZM2G122787 or GRMZM2G145179 or GRMZM2G055320 or GRMZM2G145179 or GRMZM2G054013 or GRMZM2G145179 or GRMZM2G122787 or GRMZM2G055320 or GRMZM2G054013 or GRMZM2G055320 or GRMZM2G122787 or GRMZM2G054013 or GRMZM2G122787.
- H+ + NADPH + Cinnamoyl-CoA → CoA + NADP + Cinnamaldehyde in the compartment x. cinnamaldehyde NADP+ oxidoreductase (CoA-cinnamoylating) (rev), encoded by GRMZM2G146031 or GRMZM2G017285 or GRMZM2G146031 or cncr2 or GRMZM2G146031 or GRMZM2G057328 or GRMZM2G146031 or GRMZM2G099420 or GRMZM2G146031 or cncr1 or GRMZM2G017285 or cncr2 or GRMZM2G017285 or GRMZM2G057328 or GRMZM2G017285 or GRMZM2G099420 or GRMZM2G017285 or cncr1 or cncr2 or GRMZM2G057328 or cncr2 or GRMZM2G099420 or cncr2 or cncr1 or GRMZM2G057328 or GRMZM2G099420 or GRMZM2G057328 or cncr1 or GRMZM2G099420 or cncr1.
- CoA + NADP + Cinnamaldehyde → H+ + NADPH + Cinnamoyl-CoA in the compartment x. cinnamaldehyde NADP+ oxidoreductase (CoA-cinnamoylating) (fwd), encoded by GRMZM2G146031 or GRMZM2G017285 or GRMZM2G146031 or cncr2 or GRMZM2G146031 or GRMZM2G057328 or GRMZM2G146031 or GRMZM2G099420 or GRMZM2G146031 or cncr1 or GRMZM2G017285 or cncr2 or GRMZM2G017285 or GRMZM2G057328 or GRMZM2G017285 or GRMZM2G099420 or GRMZM2G017285 or cncr1 or cncr2 or GRMZM2G057328 or cncr2 or GRMZM2G099420 or cncr2 or cncr1 or GRMZM2G057328 or GRMZM2G099420 or GRMZM2G057328 or cncr1 or GRMZM2G099420 or cncr1.